Organism: Saccharomyces cerevisiae
Category: Metabolite Pathway / Metabolic

Description
The biosynthesis of cardiolipin (CL) begins in the endoplasmic reticulum. Glycerone phosphate interacts with an NADPH resulting in the release of NADP and glycerol 3-phosphate. Glycerol 3-phosphate reacts with glycerol-3-phosphate O-acyltransferase resulting in the release of 1-acyl-sn-glycerol 3-phosphate (lysophosphatidic acid or LysoPA). The resulting compound reacts with an acyl-CoA via lysophosphatidate acyltransferase, resulting in the release of a phosphatidic acid (PA or 1,2-diacyl-sn-glycerol 3-phosphate). Phosphatidic acid is transported to the mitochondrial outer membrane. Once in, it gets transported into the mitochondrial inner membrane. The phosphatidic acid reacts with cytidine triphosphate through a phosphatidate cytidyltransferase resulting in the release of a CDP-diacylglycerol (CDP-DG). The resulting compound reacts with a glycerol 3-phosphate through a CDP-diacylglycerol-glycerol-3-phosphate 3-phosphatidyltransferase resulting in the release of cytidine monophosphate and phosphatidylglycerophosphate (PGP). PGP reacts with phosphatidylglycerophosphatase GEP4 resulting in the release of phosphatidylglycerol (PG). PG reacts with a CDP-DG through a cardiolipin synthase resulting in the release of CL and cytidine monophosphate. Cardiolipin remodelling begins with the removal of an acyl chain to form 1-monolysocardiolipin (1-MLCL) via the lipase Cld1p. This is followed by the enzyme Taz1p transferring an acyl chain from a phospholipid (e.g. phosphatidylcholine) to reform cardiolipin.

Reactions and transport
1. Hydrogen Ion + Glycerone phosphate + NADPH => NADP + Glycerol 3-phosphate
2. (2E)-Hexadecenoyl-CoA + Glycerol 3-phosphate => Coenzyme A + 1-palmitoylglycerol 3-phosphate; enzyme: Glycerol-3-phosphate O-acyltransferase (GPT2, SCT1)
3. Palmityl-CoA + 1-palmitoylglycerol 3-phosphate => Coenzyme A + PA(12:0/14:0); enzyme: oleoyl-CoA: lysophosphatidate acyltransferase (LOA1, ALE1, TGL4, SLC1, TGL5)
4. Transport: PA(12:0/14:0) [Mitochondrial Outer Membrane] => PA(12:0/14:0) [Inner Membrane]; transporter: Ups1/Mdm35p heterodimer (UPS1, MDM35)
5. Transport: PA(12:0/14:0) [Endoplasmic Reticulum] => PA(12:0/14:0) [Mitochondrial Outer Membrane]; transporter: ERMES COMPLEX (MMM1, MDM12, MDM10, MDM34)
6. Cytidine triphosphate + Hydrogen Ion + PA(12:0/14:0) => CDP-DG(12:0/14:0) + Pyrophosphate; enzyme: Phosphatidate cytidylyltransferase (CDS1, TAM41); EC 2.7.7.41
7. CDP-DG(12:0/14:0) + Glycerol 3-phosphate => Cytidine monophosphate + PGP(16:0/16:0) + Hydrogen Ion; enzyme: CDP-diacylglycerol--glycerol-3-phosphate 3-phosphatidyltransferase (PGS1); EC 2.7.8.5
8. Water + PGP(16:0/16:0) => PG(16:0/16:0) + Phosphate; enzyme: Phosphatidylglycerophosphatase GEP4, mitochondrial (GEP4); EC 3.1.3.27
9. CDP-DG(16:0/20:1(13Z)) + PG(16:0/16:0) => Cytidine monophosphate + Hydrogen Ion + CL(12:0/14:0/16:0/20:1(13Z)); enzyme: Cardiolipin synthase (CMP-forming) (CRD1); EC 2.7.8.41
10. CL(12:0/14:0/16:0/20:1(13Z)) => CL(12:0/14:0/16:0/20:1(13Z)) (the change is not specified)
11. CL(12:0/14:0/16:0/20:1(13Z)) => 1-MLCL(0:0/12:0/14:0/16:0); enzyme: lipase Cldp1 (CENPK1137D_3078)
12. 1-MLCL(0:0/12:0/14:0/16:0) => 2-MLCL(12:0/14:0/16:0/0:0)
13. 2-MLCL(12:0/14:0/16:0/0:0) => 2-MLCL(12:0/14:0/16:0/0:0) (the change is not specified)
14. 2-MLCL(12:0/14:0/16:0/0:0) => CL(12:0/14:0/16:0/20:1(13Z)); enzyme: transacylase Taz1p (CENPK1137D_1833)

Proteins
Glycerol-3-phosphate O-acyltransferase 2 (GPT2, P36148); Glycerol-3-phosphate O-acyltransferase 1 (SCT1, P32784); acyl-CoA:lyso-phospholipid acyltransferase (ALE1, Q08548); Probable 1-acyl-sn-glycerol-3-phosphate acyltransferase (SLC1, P33333); Lipase 4 (TGL4, P36165); Lysophosphatidic acid:oleoyl-CoA acyltransferase 1 (LOA1, Q06508); Lipase 5 (TGL5, Q12043); CDP-diacylglycerol--glycerol-3-phosphate 3-phosphatidyltransferase (PGS1, P25578); Phosphatidate cytidylyltransferase, mitochondrial (TAM41, P53230); Phosphatidylglycerophosphatase GEP4, mitochondrial (GEP4, P38812); Protein UPS1, mitochondrial (UPS1, Q05776); Mitochondrial distribution and morphology protein 34 (MDM34, P53083); Phosphatidate cytidylyltransferase (CDS1, P38221); Mitochondrial distribution and morphology protein 35 (MDM35, O60200); Maintenance of mitochondrial morphology protein 1 (MMM1, P41800); Mitochondrial distribution and morphology protein 10 (MDM10, P18409); Mitochondrial distribution and morphology protein 12 (MDM12, Q92328); Cardiolipin synthase (CMP-forming) (CRD1, Q07560); lipase Cldp1 (CENPK1137D_3078, N1P9W4); transacylase Taz1p (CENPK1137D_1833, N1NWI7)

Metabolites
(2E)-Hexadecenoyl-CoA; 1-MLCL(0:0/12:0/14:0/16:0); 1-palmitoylglycerol 3-phosphate; 2-MLCL(12:0/14:0/16:0/0:0); CDP-DG(12:0/14:0); CDP-DG(16:0/20:1(13Z)); CL(12:0/14:0/16:0/20:1(13Z)); Coenzyme A; Cytidine monophosphate; Cytidine triphosphate; Glycerol 3-phosphate; Glycerone phosphate; Hydrogen Ion; NADP; NADPH; PA(12:0/14:0); PG(16:0/16:0); PGP(16:0/16:0); Palmityl-CoA; Phosphate; Pyrophosphate; Water

References
PMID 8196651, PMID 7961476, PMID 15210723, PMID 7476212, PMID 8789261, PMID 9169874, PMID 11544256, PMID 8196765, PMID 24374639, PMID 7608137, PMID 1332308, PMID 8972579, PMID 8203164

Pathway: Cardiolipin Biosynthesis CL(12:0/14:0/16:0/20:1(13Z)) (SMP0005402, PW006200)